One subsystem of EMBL GEMs Neorickettsia sennetsu str Miyayama, a genome-scale metabolic model of Neorickettsia sennetsu str Miyayama: 11 reactions and 2 genes.
The model file names no subsystems; reactions are grouped by the subsystem or pathway that their identifiers have in BiGG, VMH, KEGG or MetaCyc, so a group may be only a fragment of its pathway.

1. 2 aminoadipate transaminase, EC 2.6.1.39
   L-Glutamate + 2 Oxoadipate ⇌ 2-Oxoglutarate + L 2 Aminoadipate  (cytosol)

2. Lysine racemase, EC 5.1.1.9
   L-Lysine ⇌ D-Lysine  (cytosol)

3. D Lysinepyruvate aminotransferase
   Pyruvate + D-Lysine ⇌ D-Alanine + 6-Amino-2-oxohexanoate  (cytosol)

4. PPD2CSPp spontaneous cyclization reaction
   6-Amino-2-oxohexanoate ⇌ H2O + Delta1-Piperideine-2-carboxylate  (cytosol)

5. L PipecolateNADP 2 oxidoreductase, EC 1.5.1.21
   H+ + NADPH + Delta1-Piperideine-2-carboxylate → NADP+ + L-Pipecolate  (cytosol)

6. L Pipecolateoxygen 1 6 oxidoreductase, EC 1.5.3.7
   O2 + L-Pipecolate → H+ + Hydrogen peroxide + 2,3,4,5-Tetrahydropyridine-2-carboxylate  (cytosol)

7. AAPSAS, EC 1.2.1.31, 1.4.1.18
   H+ + H2O + 2,3,4,5-Tetrahydropyridine-2-carboxylate ⇌ L 2 Aminoadipate 6 semialdehyde  (cytosol)

8. L-aminoadipate-semialdehyde dehydrogenase (NADH), EC 1.2.1.31
   H2O + NAD+ + L 2 Aminoadipate 6 semialdehyde → 2 H+ + NADH + L 2 Aminoadipate  (cytosol)

9. 2 Oxoadipatelipoamde 2 oxidoreductase decarboxylating and acceptor succinylating, EC 1.2.4.2
   H+ + 2 Oxoadipate + Lipoamide → CO2 + S-Glutaryldihydrolipoamide  (cytosol)
   Genes: WP_011451937.1

10. Glutaryl CoAdihydrolipoamide S succinyltransferase, EC 2.3.1.61
   CoA + S-Glutaryldihydrolipoamide → Dihydrolipoamide + Glutaryl-CoA  (cytosol)
   Genes: WP_011451965.1

11. Glutaryl-CoA dehydrogenase (citosol), EC 1.3.99.7
   FAD + H+ + Glutaryl-CoA → Crotonoyl-CoA + CO2 + FADH2  (cytosol)

Genes: WP_011451965.1, WP_011451937.1

Subsystem: Lysine metabolism